AGORA2 Helicobacter pylori Hp H 36: Reactions with no subsystem
Organism: Helicobacter pylori Hp H 36
1 reaction.

- 0.0030965 10-Formyltetrahydrofolate + 0.0030965 2-Demethylmenaquinone 8 + 0.0030965 5-Methyltetrahydrofolate + 0.0030965 acyl carrier protein + 0.025011 Peptidoglycan polymer (n subunits) + 0.0030965 Adenosylcobalamin + 0.42793 L-alanine + 0.0030965 S-Adenosyl-L-methionine + 0.2467 L-arginine + 0.20083 L-asparagine + 0.20083 L-aspartate + 40.1102 ATP + 0.0030965 calcium(2+) + 0.0030965 Chloride + 0.010648 cardiolipin (tetraoctadecanoyl, n-C18:0) + 0.010648 cardiolipin (14-methyl-hexadecanoyl, anteiso-C17) + 0.010648 cardiolipin (15-methyl-hexadecanoyl, iso-C17) + 0.0030965 CoA + 0.0030965 Co2+ + 0.025011 core oligosaccharide lipid A + 0.084104 CTP + 0.0030965 Cu2+ + 0.076147 L-cysteine + 0.019515 dATP + 0.01253 dCTP + 0.01253 dGTP + DNA replication + 0.02504 dTDP-L-rhamnose + 0.019515 dTTP + 0.0030965 FAD + 0.0030965 Fe2+ + 0.0030965 Fe3+ + 0.21909 L-glutamine + 0.21909 L-glutamate + 0.50987 Glycine + 0.0030965 Reduced glutathione + 0.13541 GTP + 35.5403 H2O + 0.079264 L-histidine + 0.2418 L-isoleucine + 0.0030965 potassium + 0.02504 KDO(2)-lipid IV(A) with laurate + 0.37539 L-leucine + 0.28544 L-lysine + 0.1278 L-methionine + 0.0030965 magnesium + 0.0030965 Mn2+ + 0.0030965 Menaquinone 8 + 0.0030965 NAD+ + 0.0030965 NADP+ + 0.010648 phosphatidylethanolamine (dioctadecanoyl, n-C18:0) + 0.010648 Phosphatidylethanolamine (14-methyl-hexadecanoyl, anteiso-C17) + 0.010648 Phosphatidylethanolamine (15-methyl-hexadecanoyl, iso-C17) + 0.010648 Phosphatidylglycerol (dioctadecanoyl, n-C18:0) + 0.010648 Phosphatidylglycerol (14-methyl-hexadecanoyl, anteiso-C17) + 0.010648 Phosphatidylglycerol (15-methyl-hexadecanoyl, iso-C17) + 0.15452 L-phenylalanine + 0.0030965 Protoheme + 0.18435 L-proline + Protein biosynthesis + 0.0030965 Putrescine + 0.0030965 Pyridoxal 5-phosphate + 0.0030965 Ubiquinone-8 + 0.0030965 Riboflavin + RNA transcription + 0.17946 L-serine + 0.0030965 Siroheme + 0.0030965 sulfate + 0.0030965 Spermidine + 0.0030965 5,6,7,8-Tetrahydrofolate + 0.0030965 Thiamine diphosphate + 0.21107 L-threonine + 0.047202 L-tryptophan + 0.12068 L-tyrosine + 0.025011 Undecaprenyl diphosphate + 0.090832 UTP + 0.35223 L-valine + 0.0030965 Zinc -> 0.025011 Peptidoglycan polymer (n-1 subunits) + 40 ADP + 0.0030965 apoprotein + Produced biomass + 0.0030965 Cobinamide + 0.0030965 5,6-Dimethylbenzimidazole + 40 H+ + 39.9969 phosphate + 0.48461 Diphosphate in the cytoplasm. bio1, no gene assigned.